CoA synthesis in Acinetobacter baumannii AB 1766 8
Subsystem of AGORA2 Acinetobacter baumannii AB 1766 8, a genome-scale metabolic model of Acinetobacter baumannii AB 1766 8, version 2.01. It holds 11 reactions and 8 genes.

- apoprotein + CoA => acyl carrier protein + H+ + adenosine 3,5-bismonophosphate(4-) in the cytosol. acyl-carrier protein synthase (EC 2.7.8.7), no gene assigned.
- 3-methyl-2-oxobutanoate + H2O + 5,10-Methylenetetrahydrofolate => 2-Dehydropantoate + 5,6,7,8-Tetrahydrofolate in the cytosol. 3-methyl-2-oxobutanoate hydroxymethyltransferase (EC 2.1.2.11), encoded by 1221251.3.101.peg.
- 2-Dehydropantoate + H+ + NADPH <=> NADP+ + (R)-Pantoate in the cytosol. 2 dehydropantoate 2 reductase (EC 1.1.1.169), encoded by B747_RS0119325.
- beta-alanine + ATP + (R)-Pantoate => AMP + H+ + (R)-Pantothenate + Diphosphate in the cytosol. pantothenate synthase (EC 6.3.2.1), encoded by 1221251.3.102.peg.
- ATP + (R)-Pantothenate => D-4-Phosphopantothenate + ADP + H+ in the cytosol. Pantothenate Kinase (EC 2.7.1.33), encoded by 1221251.3.1817_9.peg.
- D-4-Phosphopantothenate + ATP + L-cysteine => N-((R)-4-Phosphopantothenoyl)-L-cysteine + AMP + H+ + Diphosphate in the cytosol. Phosphopantothenate-Cysteine Ligase (EC 6.3.2.-, 6.3.2.5), encoded by B747_RS0118545.
- N-((R)-4-Phosphopantothenoyl)-L-cysteine + H+ => CO2 + Pantetheine 4-phosphate in the cytosol. Phosphopantothenoylcysteine Decarboxylase (EC 4.1.1.36), encoded by 1221251.3.3544.peg.
- ATP + H+ + Pantetheine 4-phosphate => Dephospho-CoA + Diphosphate in the cytosol. Phosphopantetheine Adenylyltransferase (Ec 2.7.7.3), encoded by 1221251.3.3525_15.peg.
- ATP + Dephospho-CoA => ADP + CoA + H+ in the cytosol. Dephospho Coenzyme A Kinase (EC 2.7.1.24), encoded by 1221251.3.3212_12.peg.
- ATP + pantetheine <=> ADP + H+ + Pantetheine 4-phosphate in the cytosol. ATP:Pantothenate 4-Phosphotransferase (EC 2.7.1.33), encoded by 1221251.3.1817_9.peg.
- D-4-Phosphopantothenate + CTP + L-cysteine => N-((R)-4-Phosphopantothenoyl)-L-cysteine + CMP + H+ + Diphosphate in the cytosol. (R)-4-Phosphopantothenate:L-Cysteine Ligase Ec:6.3.2.5, encoded by 1221251.3.3544.peg.